model_modified (SysBioChalmers/EnzymeConstrained_humanModels): Biotin metabolism
Organism: Homo sapiens
14 reactions and 4 genes.

1. HMR_7662, EC 3.5.1.12
   biocytin + H2O → biotin + lysine  (nucleus)
   Genes: BTD

2. HMR_7663, EC 3.5.1.12
   biocytin + H2O → biotin + lysine  (extracellular)
   Genes: BTD

3. HMR_7661, EC 3.5.1.12
   biocytin + H2O → biotin + lysine  (cytosol)
   Genes: BTD

4. HMR_7668, EC 6.3.4.9, 6.3.4.10, 6.3.4.11, 6.3.4.15
   ATP + biotin + H+ → biotinyl-5-AMP + PPi  (cytosol)
   Genes: HLCS

5. HMR_7670, EC 6.3.4.9, 6.3.4.10, 6.3.4.11, 6.3.4.15
   apoC-lys + biotinyl-5-AMP → AMP + apoC-lys_btn + H+  (cytosol)
   Genes: HLCS

6. HMR_7671, EC 3.4.-.-
   apoC-lys_btn + H2O → m00185c + biocytin  (cytosol)

7. HMR_7669
   m00185c + lysine → apoC-lys + H+ + H2O  (cytosol)

8. HMR_7672, EC 6.3.4.14
   apoC-lys_btn + ATP + HCO3- → ADP + carboxybiotin-carboxyl-carrier + Pi  (cytosol)
   Genes: ACACB or ACACA

9. HMR_7673, EC 6.4.1.2
   acetyl-CoA + carboxybiotin-carboxyl-carrier + H+ → apoC-lys_btn + malonyl-CoA  (cytosol)
   Genes: ACACB or ACACA

10. Apocarboxylase Formation, Mitochondrial (APOCFm)
   lysine + m00185m → H+ + H2O + apoC-lys  (mitochondria)

11. Holocarboxylase Synthestase (Biotin Protein Ligase), Mitochondrial (BTNPLm), EC 3.5.1.12
   apoC-lys + biotinyl-5-AMP → AMP + H+ + apoC-lys_btn  (mitochondria)
   Genes: HLCS

12. Proteolysis of ApoC-Lys-Biotin, Mitochondrial (APOC_LYS_BTNPm)
   H2O + apoC-lys_btn → m00185m + biocytin  (mitochondria)

13. Biotinidase (Biotin), Mitochondrial (BTNDm), EC 3.5.1.12
   H2O + biocytin → lysine + biotin  (mitochondria)
   Genes: BTD
   Evidence: PMID 12459313, 15059618

14. Biotin-[Acetyl Coenzyme A-Carboxylase] Ligase, Mitochondrial (BACCLm), EC 6.3.4.15
   ATP + H+ + biotin → PPi + biotinyl-5-AMP  (mitochondria)
   Genes: HLCS
   Evidence: PMID 12459313, 7842009

Genes: BTD, HLCS, ACACB, ACACA